Model Exported from COBRA Toolbox (hongzhonglu/yeast_GEM_multi_omics_analysis): Pyrimidine metabolism
Organism: Saccharomyces cerevisiae S288C
50 reactions and 24 genes.

reaction | equation | compartment | EC | gene rule | PMID
r_0250: carbamoyl-phosphate synthase (glutamine-hydrolysing) | 2 ATP + bicarbonate + H2O + L-glutamine -> 2 ADP + carbamoyl phosphate + 2 H+ + L-glutamate + phosphate | cytoplasm | - | URA2 [YJL130C] and CPA2 [YJR109C] and CPA1 [YOR303W] | -
r_0214: aspartate carbamoyltransferase | carbamoyl phosphate + L-aspartate -> H+ + N-carbamoyl-L-aspartate + phosphate | cytoplasm | - | URA2 [YJL130C] | -
r_0349: dihydroorotase | (S)-dihydroorotate + H2O <-> H+ + N-carbamoyl-L-aspartate | cytoplasm | - | URA4 [YLR420W] | -
r_0326: dCMP deaminase | dCMP + H+ + H2O <-> ammonium + dUMP | cytoplasm | - | DCD1 [YHR144C] | -
r_1045: thymidylate synthase | 5,10-methylenetetrahydrofolate + dUMP -> dihydrofolic acid + dTMP | cytoplasm | - | CDC21 [YOR074C] | -
r_1617: 5'-nucleotidase (dTMP) | dTMP + H2O -> phosphate + thymidine | cytoplasm | - | YGK1 [YGL101W] or YBR242W | -
r_2074: thymidine kinase (ATP:thymidine) | ATP + thymidine -> ADP + dTMP + H+ | cytoplasm | - | - | -
r_1079: uridylate kinase (dUMP) | ATP + dUMP -> ADP + dUDP | cytoplasm | - | URA6 [YKL024C] | -
r_0803: nucleoside diphosphate kinase | ATP + dUDP <-> ADP + dUTP | cytoplasm | - | YNK1 [YKL067W] | -
r_1618: 5'-nucleotidase (dUMP) | dUMP + H2O -> 2'-deoxyuridine + phosphate | cytoplasm | - | - | -
r_1734: deoxyuridine kinase (ATP:deoxyuridine) | 2'-deoxyuridine + ATP -> ADP + dUMP + H+ | cytoplasm | - | - | -
r_0453: dihydoorotic acid dehydrogenase | (S)-dihydroorotate + fumarate -> orotate + succinate | cytoplasm | - | URA1 [YKL216W] | -
r_0820: orotate phosphoribosyltransferase | diphosphate + orotidine 5'-(dihydrogen phosphate) <-> orotate + PRPP | cytoplasm | - | URA5 [YML106W] or URA10 [YMR271C] | -
r_0791: nucleoside diphosphatase | H2O + UDP -> H+ + phosphate + UMP | cytoplasm | - | GDA1 [YEL042W] | -
r_0799: nucleoside diphosphate kinase | ATP + dTDP -> ADP + dTTP | cytoplasm | - | YNK1 [YKL067W] | -
r_0811: nucleoside-diphosphate kinase (ATP:UDP) | ATP + UDP -> ADP + UTP | cytoplasm | - | YNK1 [YKL067W] | -
r_0307: CTP synthase (NH3) | ammonium + ATP + UTP -> ADP + CTP + 2 H+ + phosphate | cytoplasm | - | URA7 [YBL039C] or URA8 [YJR103W] | -
r_0971: ribonucleoside-triphosphate reductase (CTP) | CTP + H+ + TRX1 -> dCTP + H2O + TRX1 disulphide | cytoplasm | - | TRX2 [YGR209C] | -
r_0973: ribonucleoside-triphosphate reductase (UTP) | H+ + UTP + TRX1 -> dUTP + H2O + TRX1 disulphide | cytoplasm | - | TRX2 [YGR209C] | -
r_0821: orotidine-5'-phosphate decarboxylase | H+ + orotidine 5'-(dihydrogen phosphate) -> carbon dioxide + UMP | cytoplasm | - | URA3 [YEL021W] | -
r_1072: UMP kinase | ATP + UMP -> ADP + UDP | cytoplasm | - | URA6 [YKL024C] | -
r_0977: ribonucleotide reductase | CDP + H+ + TRX1 -> dCDP + H2O + TRX1 disulphide | cytoplasm | - | RNR1 [YER070W] or RNR4 [YGR180C] or RNR3 [YIL066C] or RNR2 [YJL026W] | -
r_1073: UMP kinase | ATP + UMP -> ADP + UDP | cytoplasm | - | URA6 [YKL024C] | -
r_1080: uridylate kinase (dUMP) | ATP + dUMP -> ADP + dUDP | cytoplasm | - | URA6 [YKL024C] | -
r_1615: 5'-nucleotidase (dCMP) | dCMP + H2O -> deoxycytidine + phosphate | cytoplasm | - | YGK1 [YGL101W] or YBR242W | -
r_0329: deoxycytidine deaminase | deoxycytidine + H+ + H2O -> 2'-deoxyuridine + ammonium | cytoplasm | - | CDD1 [YLR245C] | -
r_1690: CMP nucleosidase | CMP + H2O -> cytosine + ribose-5-phosphate | cytoplasm | - | - | -
r_0318: cytosine deaminase | cytosine + H+ + H2O -> ammonium + uracil | cytoplasm | - | FCY1 [YPR062W] | -
r_2031: pyrimidine-nucleoside phosphorylase (uracil) | phosphate + uridine <-> alpha-D-ribose 1-phosphate(2-) + uracil | cytoplasm | - | - | -
r_1703: cytidylate kinase (CMP) | ATP + CMP -> ADP + CDP | cytoplasm | - | URA6 [YKL024C] | -
r_0795: nucleoside diphosphate kinase | ATP + CDP -> ADP + CTP | cytoplasm | - | YNK1 [YKL067W] | -
r_0976: ribonucleotide reductase | CDP + H+ + TRX1 -> dCDP + H2O + TRX1 disulphide | cytoplasm | - | RNR1 [YER070W] or RNR4 [YGR180C] or RNR3 [YIL066C] or RNR2 [YJL026W] | -
r_0797: nucleoside diphosphate kinase | ATP + dCDP -> ADP + dCTP | cytoplasm | - | YNK1 [YKL067W] | -
r_1704: cytidylate kinase (dCMP) | ATP + dCMP <-> ADP + dCDP | cytoplasm | - | URA6 [YKL024C] | -
r_4357: alkaline phosphatase | H2O + uridine 2'-phosphate -> phosphate + uridine | cytoplasm | - | - | -
r_4359: Uridine 3'-monophosphate phosphohydrolase | H2O + 3'-UMP -> phosphate + uridine | cytoplasm | - | - | -
r_4370: alkaline phosphatase | H2O + cytidine 2'-phosphate -> cytidine + phosphate | cytoplasm | - | - | -
r_0314: cytidine deaminase | cytidine + H+ + H2O -> ammonium + uridine | cytoplasm | - | CDD1 [YLR245C] | -
r_4413: deoxynucleotide 3'-phosphatase | H2O + thymidine 3'-monophosphate -> phosphate + thymidine | cytoplasm | - | - | -
r_4436: nucleotide-specific phosphatase (thymidine 5'-monophosphate) | H2O + thymidine 5'-monophosphate -> phosphate + thymidine | cytoplasm | - | - | -
r_4764: 5-methylcytosine deaminase | H+ + H2O + 5-methylcytosine -> ammonium + thymine | cytoplasm | - | FCY1 [YPR062W] | -
r_4770: nucleoside diphosphate kinase | ATP + CDP -> ADP + CTP | cytoplasm | - | YNK1 [YKL067W] | -
r_4771: nucleoside diphosphate kinase | ATP + dADP -> ADP + dATP | cytoplasm | - | YNK1 [YKL067W] | -
r_4772: nucleoside diphosphate kinase | ATP + dCDP -> ADP + dCTP | cytoplasm | - | YNK1 [YKL067W] | -
r_4773: nucleoside diphosphate kinase | ATP + dGDP -> ADP + dGTP | cytoplasm | - | YNK1 [YKL067W] | -
r_4774: nucleoside diphosphate kinase | ATP + dTDP -> ADP + dTTP | cytoplasm | - | YNK1 [YKL067W] | -
r_4775: nucleoside diphosphate kinase | ATP + GDP -> ADP + GTP | cytoplasm | - | YNK1 [YKL067W] | -
r_4776: nucleoside diphosphate kinase | ATP + IDP -> ADP + ITP | cytoplasm | - | YNK1 [YKL067W] | -
r_4777: nucleoside diphosphate kinase | ATP + dIDP <-> ADP + dITP | cytoplasm | - | YNK1 [YKL067W] | -
r_4778: nucleoside diphosphate kinase | ATP + dUDP <-> ADP + dUTP | cytoplasm | - | YNK1 [YKL067W] | -